One subsystem of Path2Models BMID000000141881, a genome-scale metabolic model of Brucella abortus biovar 1 (strain 9-941): 25 reactions and 21 genes.
The model assigns no subsystems; reactions are grouped by the KEGG pathway of their KEGG reaction, so a group may be only a fragment of its pathway. Arrows are two-way because the pipeline did not curate directions.

1. L-aspartate:oxygen oxidoreductase, EC 1.4.3.16
   H(+) + hydrogen peroxide + Iminoaspartate ⇌ dioxygen + L-aspartate(1-)  (intracellular)
   Genes: MetaCyc_GJC2_1925_MONOMER

2. 2,5-dihydroxypyridine:oxygen 5,6-oxidoreductase, EC 1.13.11.9
   H(+) + N-formylmaleamate ⇌ dioxygen + pyridine-2,5-diol  (intracellular)

3. 6-hydroxy-3-succinoylpyridine hydrolase, EC 1.14.13.163, 3.7.1.-
   2 H(+) + 2 NADH(2-) + dioxygen + 4-(6-hydroxypyridin-3-yl)-4-oxobutanoate ⇌ 4-oxobutanoate + H2O + 2 NAD(+) + pyridine-2,5-diol  (intracellular)

4. deamido-NAD+:ammonia ligase (AMP-forming), EC 6.3.1.5, 6.3.5.1
   H(+) + diphosphate(3-) + AMP + NAD(+) ⇌ NH4(+) + ATP + deamido-NAD(2-)  (intracellular)
   Genes: BruAb1_1020 or MetaCyc_GJC2_1039_MONOMER

5. Deamino-NAD+ nucleotidohydrolase, EC 3.6.1.22, 3.6.1.9
   H2O + deamido-NAD(2-) ⇌ 2 H(+) + AMP + nicotinate beta-D-ribonucleotide  (intracellular)
   Genes: BruAb1_0036

6. Nicotinate D-ribonucleotide phosphohydrolase, EC 3.1.3.5
   nicotinate beta-D-ribonucleotide + H2O ⇌ beta-D-ribosylnicotinate + phosphate  (intracellular)
   Genes: BruAb1_0898

7. ATP:nicotinamide-nucleotide adenylyltransferase, EC 2.7.7.1, 2.7.7.18
   H(+) + nicotinate beta-D-ribonucleotide + ATP ⇌ diphosphate(3-) + deamido-NAD(2-)  (intracellular)
   Genes: BruAb1_1821 or MetaCyc_GJC2_1861_MONOMER

8. Deamido-NAD+:L-glutamine amido-ligase (AMP-forming), EC 6.3.1.5, 6.3.5.1
   H2O + ATP + deamido-NAD(2-) + L-glutamine zwitterion ⇌ H(+) + diphosphate(3-) + AMP + NAD(+) + L-glutamate  (intracellular)
   Genes: BruAb1_1020 or MetaCyc_GJC2_1039_MONOMER

9. NAD+ phosphohydrolase, EC 3.6.1.22, 3.6.1.9, 6.5.1.2
   H2O + NAD(+) ⇌ 2 H(+) + AMP + beta-nicotinamide D-ribonucleotide  (intracellular)
   Genes: BruAb1_0036 or MetaCyc_GJC2_37_MONOMER

10. ATP:nicotinamide-nucleotide adenylyltransferase, EC 2.7.7.1, 2.7.7.18
   H(+) + ATP + beta-nicotinamide D-ribonucleotide ⇌ diphosphate(3-) + NAD(+)  (intracellular)
   Genes: BruAb1_1821

11. ATP:NAD+ 2'-phosphotransferase, EC 2.7.1.23
   H(+) + NADP(+) + ADP ⇌ ATP + NAD(+)  (intracellular)
   Genes: BruAb1_0946 or BruAb2_0260 or BruAb2_0261 or BruAb2_0262 or MetaCyc_GJC2_961_MONOMER

12. NADPH:NAD+ oxidoreductase, EC 1.6.1.1, 1.6.1.2
   NADPH + NAD(+) ⇌ NADH(2-) + NADP(+)  (intracellular)
   Genes: BruAb2_0260 or BruAb2_0261 or BruAb2_0262 or BruAb1_0946 or MetaCyc_GJC2_2469_MONOMER or MetaCyc_GJC2_2470_MONOMER or MetaCyc_GJC2_2471_MONOMER

13. NADP+ 2'-phosphohydrolase, EC 3.1.3.-
   H2O + NADP(+) ⇌ NAD(+) + phosphate  (intracellular)

14. NAD nucleosidase, mitochondrial, EC 3.2.2.5, 3.2.2.6, 3.5.1.-
   H2O + NAD(+) ⇌ H(+) + nicotinamide + ADP-D-ribose  (intracellular)

15. Nicotinamide amidohydrolase, EC 3.5.1.19
   H2O + nicotinamide ⇌ NH4(+) + nicotinate  (intracellular)
   Genes: BruAb1_1459 or MetaCyc_GJC2_1489_MONOMER

16. Nicotinate D-ribonucleotide:diphosphate phosphoribosyltransferase, EC 2.4.2.11
   H(+) + nicotinate + 5-phosphoribosyl diphosphate ⇌ diphosphate(3-) + nicotinate beta-D-ribonucleotide  (intracellular)
   Genes: BruAb1_0109 or MetaCyc_GJC2_110_MONOMER

17. Nicotinamide-D-ribonucleotide amidohydrolase, EC 3.5.1.42
   H2O + beta-nicotinamide D-ribonucleotide ⇌ NH4(+) + nicotinate beta-D-ribonucleotide  (intracellular)

18. maleamate amidohydrolase, EC 3.5.1.107
   H2O + maleamate ⇌ maleate(2-) + NH4(+)  (intracellular)

19. Maleate cis-trans-isomerase, EC 5.2.1.1
   fumarate(2-) ⇌ maleate(2-)  (intracellular)

20. Nicotinate-nucleotide:pyrophosphate phosphoribosyltransferase (carboxylating), EC 2.4.2.19
   2 H(+) + 5-phosphoribosyl diphosphate + quinolinate(2-) ⇌ diphosphate(3-) + CO(2) + nicotinate beta-D-ribonucleotide  (intracellular)

21. N-ribosylnicotinamide ribohydrolase, EC 3.2.2.1, 3.2.2.3
   H(+) + nicotinamide + beta-D-ribose ⇌ beta-nicotinamide D-riboside + H2O  (intracellular)
   Genes: BruAb2_0006

22. Nicotinamide ribonucleotide phosphohydrolase, EC 3.1.3.5
   H2O + beta-nicotinamide D-ribonucleotide ⇌ beta-nicotinamide D-riboside + phosphate  (intracellular)
   Genes: BruAb1_0898

23. Nicotinamide D-ribonucleotide phosphoribohydrolase, EC 3.2.2.14
   H2O + beta-nicotinamide D-ribonucleotide ⇌ H(+) + nicotinamide + D-ribose 5-phosphate  (intracellular)

24. glycerone phosphate:iminosuccinate alkyltransferase (cyclizing), EC 2.5.1.72
   Iminoaspartate + glycerone phosphate ⇌ 2 H2O + quinolinate(2-) + phosphate  (intracellular)

25. N-formylmaleamic acid amidohydrolase, EC 3.5.1.106
   H2O + N-formylmaleamate ⇌ H(+) + formate + maleamate  (intracellular)

Genes: BruAb1_0036, BruAb1_0898, BruAb1_1821, MetaCyc_GJC2_1861_MONOMER, BruAb1_1020, MetaCyc_GJC2_1039_MONOMER, BruAb1_0109, MetaCyc_GJC2_110_MONOMER, BruAb1_1459, MetaCyc_GJC2_1489_MONOMER, MetaCyc_GJC2_37_MONOMER, BruAb2_0006, BruAb1_0946, BruAb2_0260, BruAb2_0261, BruAb2_0262, MetaCyc_GJC2_961_MONOMER, MetaCyc_GJC2_2469_MONOMER, MetaCyc_GJC2_2470_MONOMER, MetaCyc_GJC2_2471_MONOMER, MetaCyc_GJC2_1925_MONOMER

Subsystem: Nicotinate and nicotinamide metabolism